Tyrosine metabolism in an organism or community that the file does not name
Subsystem of S19_minglc_871_04-11-2021 (andreas-wagner-uzh/community-assembly-2022), a genome-scale metabolic model of an organism or community that the file does not name. It holds 11 reactions.
The model file names no subsystems; reactions are grouped by the subsystem or pathway that their identifiers have in BiGG, VMH, KEGG or MetaCyc, so a group may be only a fragment of its pathway.

1. Gentisate:oxygen 1,2-oxidoreductase (decyclizing)
   O2 + Gentisate => Maleylpyruvate  (cytosol)

2. 3-Hydroxy-L-tyrosine carboxy-lyase
   L-Dopa => CO2 + dopa  (cytosol)

3. 4-(2-Aminoethyl)-1,2-benzenediol:oxygen
   H2O + O2 + dopa => NH3 + H2O2 + 34dhpac  (cytosol)

4. 4-Fumarylacetoacetate fumarylhydrola
   H2O + Fumarylacetoacetate => fum + acac  (cytosol)

5. 5-Carboxymethyl-2-hydroxymuconate
   5-Carboxymethyl-2-hydroxymuconate => 5-Carboxy-2-oxohept-3-enedioate  (cytosol)

6. 3-Hydroxyphenylacetate,NADH:oxygen oxidoreductase (3-hydroxylating)
   NADH + O2 + H+ + 3-Hydroxyphenylacetate => H2O + NAD + Homoprotocatechuate  (cytosol)

7. rxn02883
   H2O + 2-Oxohept-3-enedioate => 2,4-Dihydroxyhept-2-enedioate  (cytosol)

8. 4-Hydroxyphenylacetaldehyde:NAD+ oxidoreductase
   H2O + NAD + 4-Hydroxyphenylacetaldehyde => NADH + H+ + 4-Hydroxyphenylacetate  (cytosol)

9. 4-hydroxyphenylacetate,NADH:oxygen oxidoreductase (3-hydroxylating)
   NADH + O2 + H+ + 4-Hydroxyphenylacetate => H2O + NAD + Homoprotocatechuate  (cytosol)

10. 4-hydroxyphenylacetate,NADH:oxygen oxidoreductase (1-hydroxylating)
   NADH + O2 + H+ + 4-Hydroxyphenylacetate => H2O + NAD + Homogentisate  (cytosol)

11. rxn01824
   NADPH + O2 + Homogentisate => H2O + NADP + CO2 + H+ + Gentisate aldehyde  (cytosol)